Cardiolipin Biosynthesis CL(10:0/14:0/15:1(9Z)/29:0) (PW004081)

Organism: Saccharomyces cerevisiae S288C
Source: YMDB

Reactions of these enzymes among the pathway's metabolites
1. PA(10:0/14:0) + Hydrogen Ion + Cytidine triphosphate => Pyrophosphate + CDP-DG(10:0/14:0); enzyme: Phosphatidate cytidylyltransferase (CDS1), Phosphatidate cytidylyltransferase, mitochondrial (TAM41)
2. CDP-DG(10:0/14:0) + Glycerol 3-phosphate => PGP(16:0/16:0) + Hydrogen Ion + Cytidine monophosphate; enzyme: CDP-diacylglycerol--glycerol-3-phosphate 3-phosphatidyltransferase (PGS1)
3. PGP(16:0/16:0) + water => phosphate + PG(16:0/16:0); enzyme: Phosphatidylglycerophosphatase GEP4, mitochondrial (GEP4)
4. PG(16:0/16:0) + CDP-DG(15:1(9Z)/29:0) => Cytidine monophosphate + Hydrogen Ion + CL(10:0/14:0/15:1(9Z)/29:0); enzyme: Cardiolipin synthase (CRD1)
5. CL(10:0/14:0/15:1(9Z)/29:0) => 1-MLCL(0:0/16:0/16:0/16:0); enzyme: Cld1p (N1P9W4)
6. 2-MLCL(16:0/16:0/16:0/0:0) => CL(10:0/14:0/15:1(9Z)/29:0); enzyme: Taz1p (N1NWI7)

Proteins
Probable 1-acyl-sn-glycerol-3-phosphate acyltransferase (SLC1, YDL052C, P33333); Glycerol-3-phosphate O-acyltransferase 1 (GPT1, YBL011W, P32784); Glycerol-3-phosphate O-acyltransferase 2 (GPT2, YKR067W, P36148); Lysophospholipid acyltransferase (ALE1, YOR175C, Q08548); CDP-diacylglycerol--glycerol-3-phosphate 3-phosphatidyltransferase (PGS1, YCL004W, P25578); Phosphatidate cytidylyltransferase (CDS1, YBR029C, P38221); Cardiolipin synthase (CRD1, YDL142C, Q07560); Lipase 5 (TGL5, YOR081C, Q12043); Lipase 4 (TGL4, YKR089C, P36165); Phosphatidylglycerophosphatase GEP4, mitochondrial (GEP4, YHR100C, P38812); Taz1p (N1NWI7); Cld1p (N1P9W4); Mitochondrial distribution and morphology protein 35 (MDM35, YKL053C-A, O60200); Mitochondrial distribution and morphology protein 10 (MDM10, YAL010C, P18409); Maintenance of mitochondrial morphology protein 1 (MMM1, YLL006W, P41800); Mitochondrial distribution and morphology protein 34 (MDM34, YGL219C, P53083); Phosphatidate cytidylyltransferase, mitochondrial (TAM41, YGR046W, P53230); Protein UPS1, mitochondrial (UPS1, YLR193C, Q05776); Lysophosphatidic acid:oleoyl-CoA acyltransferase 1 (LOA1, YPR139C, Q06508); Mitochondrial distribution and morphology protein 12 (MDM12, YOL009C, Q92328)

Metabolites
Coenzyme A; Glycerol 3-phosphate; Pyrophosphate; LPA(16:0/0:0); Cytidine triphosphate; Palmityl-CoA; Dihydroxyacetone phosphate; Cytidine monophosphate; NADPH; NADP; hexadec-2-enoyl-CoA; palmitoyl-CoA; hydron; water; phosphate; PA(16:0/16:1(9Z)); CL(10:0/14:0/15:1(9Z)/29:0); 1-MLCL(0:0/16:0/16:0/16:0); 2-MLCL(16:0/16:0/16:0/0:0); CDP-DG(10:0/14:0); CDP-DG(15:1(9Z)/29:0); PA(10:0/14:0); PGP(16:0/16:0); PG(16:0/16:0); Glycerone phosphate